# Cardiolipin Biosynthesis CL(a-13:0/i-20:0/i-24:0/a-17:0) (SMP0048141, PW049047)

Organism: Homo sapiens
Category: Disease

## Reactions and transport
1. NADH + Dihydroxyacetone phosphate + Hydrogen Ion => NAD + Glycerol 3-phosphate; enzyme: Glycerol-3-phosphate dehydrogenase [NAD(+)], cytoplasmic (GPD1)
2. Anteisotridecanoyl-CoA + Glycerol 3-phosphate => Coenzyme A + LPA(a-13:0/0:0); enzyme: Glycerol-3-phosphate acyltransferase 1, mitochondrial (GPAM)
3. LPA(a-13:0/0:0) + Isoeicosanoyl-CoA => Coenzyme A + PA(a-13:0/i-20:0); enzyme: 1-acyl-sn-glycerol-3-phosphate acyltransferase epsilon (AGPAT5)
4. Cytidine triphosphate + PA(a-13:0/i-20:0) => CDP-DG(a-13:0/i-20:0) + Pyrophosphate; enzyme: Phosphatidate cytidylyltransferase 2 (CDS2); EC 2.7.7.41
5. CDP-DG(a-13:0/i-20:0) + Glycerol 3-phosphate => Cytidine monophosphate + PGP(a-13:0/i-20:0); enzyme: CDP-diacylglycerol--glycerol-3-phosphate 3-phosphatidyltransferase, mitochondrial (PGS1); EC 2.7.8.5
6. Water + PGP(a-13:0/i-20:0) => PG(a-13:0/i-20:0) + Phosphate; enzyme: Phosphatidylglycerophosphatase and protein-tyrosine phosphatase 1 (PTPMT1)
7. CDP-DG(i-24:0/a-17:0) + PG(a-13:0/i-20:0) => Cytidine monophosphate + CL(a-13:0/i-20:0/i-24:0/a-17:0); enzyme: Cardiolipin synthase (CRLS1)

## Linked pathways
Glycolysis via Dihydroxyacetone phosphate

## Proteins
Phosphatidate cytidylyltransferase 2 (CDS2, O95674); Cardiolipin synthase (CRLS1, Q9UJA2); CDP-diacylglycerol--glycerol-3-phosphate 3-phosphatidyltransferase, mitochondrial (PGS1, Q32NB8); Glycerol-3-phosphate acyltransferase 1, mitochondrial (GPAM, Q9HCL2); Glycerol-3-phosphate dehydrogenase [NAD(+)], cytoplasmic (GPD1, P21695); Phosphatidylglycerophosphatase and protein-tyrosine phosphatase 1 (PTPMT1, Q8WUK0); 1-acyl-sn-glycerol-3-phosphate acyltransferase epsilon (AGPAT5, Q9NUQ2)

## Metabolites
Anteisotridecanoyl-CoA; CDP-DG(a-13:0/i-20:0); CDP-DG(i-24:0/a-17:0); CL(a-13:0/i-20:0/i-24:0/a-17:0); Coenzyme A; Cytidine monophosphate; Cytidine triphosphate; Dihydroxyacetone phosphate; Glycerol 3-phosphate; Hydrogen Ion; Isoeicosanoyl-CoA; LPA(a-13:0/0:0); NAD; NADH; PA(a-13:0/i-20:0); PG(a-13:0/i-20:0); PGP(a-13:0/i-20:0); Phosphate; Pyrophosphate; Water

## Summary
Cardiolipin (CL) is an important component of the inner mitochondrial membrane where it constitutes about 20% of the total lipid composition. It is essential for the optimal function of numerous enzymes that are involved in mitochondrial energy metabolism. (Wikipedia) Cardiolipin biosynthesis occurs mainly in the mitochondria, but there also exists an alternative synthesis route for CDP-diacylglycerol that takes place in the endoplasmic reticulum. This second route may supplement this pathway. All membrane-localized enzymes are coloured dark green in the image. First, dihydroxyacetone phosphate (or glycerone phosphate) from glycolysis is used by the cytosolic enzyme glycerol-3-phosphate dehydrogenase [NAD(+)] to synthesize sn-glycerol 3-phosphate. Second, the mitochondrial outer membrane enzyme glycerol-3-phosphate acyltransferase esterifies an acyl-group to the sn-1 position of sn-glycerol 3-phosphate to form 1-acyl-sn-glycerol 3-phosphate (lysophosphatidic acid or LPA). Third, the enzyme 1-acyl-sn-glycerol-3-phosphate acyltransferase converts LPA into phosphatidic acid (PA or 1,2-diacyl-sn-glycerol 3-phosphate) by esterifying an acyl-group to the sn-2 position of the glycerol backbone. PA is then transferred to the inner mitochondrial membrane to continue cardiolipin synthesis. Fourth, magnesium-dependent phosphatidate cytidylyltransferase catalyzes the conversion of PA into CDP-diacylglycerol. Fifth, CDP-diacylglycerol--glycerol-3-phosphate 3-phosphatidyltransferase synthesizes phosphatidylglycerophosphate (PGP). Sixth, phosphatidylglycerophosphatase and protein-tyrosine phosphatase dephosphorylates PGP to form phosphatidylglycerol (PG). Last, cardiolipin synthase catalyzes the synthesis of cardiolipin by transferring a phosphatidyl group from a second CDP-diacylglycerol to PG. It requires a divalent metal cation cofactor. Newly synthesized cardiolipins undergo remodeling, a process carried out by the enzyme tafazzin. A mutated tafazzin gene disrupts this post-synthetic remodeling and causes Barth syndrome (BTHS), an X-linked human disease (PMID: 16973164). BTHS patients seem to lack acyl specificity and consequently, many potential cardiolipin species can exist (PMID: 16226238).

## References
PMID 16678169, PMID 21173190, PMID 22409430, PMID 18238778, PMID 16460752, PMID 24549054, PMID 7772607, PMID 14702039, PMID 17974005